Path2Models BMID000000141493: D-Alanine metabolism
Organism: Thermotoga lettingae (strain ATCC BAA-301 / DSM 14385 / TMO)
2 reactions and 9 genes.
The model assigns no subsystems; reactions are grouped by the KEGG pathway of their KEGG reaction, so a group may be only a fragment of its pathway. Arrows are two-way because the pipeline did not curate directions.

1. D-alanine:D-alanine ligase (ADP-forming), EC 6.3.2.4
   H(+) + D-alanyl-D-alanine + ADP + phosphate <=> 2 D-alanine zwitterion + ATP  (intracellular)
   Genes: Tlet_0834 or Tlet_0898 or Tlet_1858 or MetaCyc_GI64_855_MONOMER or MetaCyc_GI64_919_MONOMER or MetaCyc_GI64_1903_MONOMER

2. alanine racemase, EC 5.1.1.1
   D-alanine zwitterion <=> L-alanine zwitterion  (intracellular)
   Genes: MetaCyc_GI64_18_MONOMER or MetaCyc_GI64_1323_MONOMER or MetaCyc_GI64_1622_MONOMER

Genes: Tlet_0834, Tlet_0898, Tlet_1858, MetaCyc_GI64_855_MONOMER, MetaCyc_GI64_919_MONOMER, MetaCyc_GI64_1903_MONOMER, MetaCyc_GI64_18_MONOMER, MetaCyc_GI64_1323_MONOMER, MetaCyc_GI64_1622_MONOMER